halo_metacyc_kegg (Halo-GEM): Sulfur metabolism
Organism: an organism that the file does not name
4 reactions and 7 genes.

1. R10151
   8 Ferricytochrome c + thiosulfate + 5 H2O ⇌ 8 Ferrocytochrome c + 10 H+ + 2 sulfate  (system)
   Genes: TD01GL003458

2. S,S-dimethyl-beta-propiothetin:tetrahydrofolate S-methyltransferase, EC 2.1.1.269
   dimethylsulfoniopropanoate + 5,6,7,8-tetrahydrofolate → 5-methyltetrahydropteroyl mono-L-glutamate + 3-(methylsulfanyl)propanoate  (system)
   Genes: TD01GL000563

3. 3-(methylthio)propanoate:CoA ligase (AMP-forming), EC 6.2.1.44
   ATP + CoA + 3-(methylsulfanyl)propanoate → AMP + 3-(Methylthio)propanoyl-CoA + diphosphate  (system)
   Genes: TD01GL000570 or TD01GL000990 or TD01GL001319

4. R11130, EC 1.3.8.-
   3-(Methylthio)propanoyl-CoA + FAD → 3-(Methylthio)acryloyl-CoA + FADH2  (system)
   Genes: TD01GL000988 or TD01GL001304

Genes: TD01GL003458, TD01GL000563, TD01GL000570, TD01GL000990, TD01GL001319, TD01GL000988, TD01GL001304